Pathway: Cutin, suberine and wax biosynthesis - Rhodococcus sp. P1Y
KEGG pathway rhop00073
Organism: Rhodococcus sp. P1Y (Prokaryotes > Bacteria > Actinomycetota > Rhodococcus)
The steps and any description are KEGG's general ones. This genome's genes are matched to them by orthology.
Class: Metabolism > Lipid metabolism

[Reactions]
Long-chain acyl-CoA + Primary alcohol => Wax ester. Long-chain acyl-CoA + Long-chain alcohol <=> CoA + Wax ester (R13459, EC 2.3.1.75). Catalysed by wax synthase / diacylglycerol O-acyltransferase: D8W71_10940, D8W71_14000.
Long-chain acyl-CoA => Long-chain alcohol. Long-chain acyl-CoA + 2 NADPH + 2 H+ <=> Long-chain alcohol + 2 NADP+ + CoA (R10104, EC 1.2.1.84). Catalysed by alcohol-forming fatty acyl-CoA reductase: D8W71_13250.
